Lipoic acid metabolism in Francisella sp. (strain TX077308)
Subsystem of Path2Models BMID000000141183, a genome-scale metabolic model of Francisella sp. (strain TX077308). It holds 6 reactions and 4 genes.
The model assigns no subsystems; reactions are grouped by the KEGG pathway of their KEGG reaction, so a group may be only a fragment of its pathway. Arrows are two-way because the pipeline did not curate directions.

reaction | equation | compartment | EC | gene rule | PMID
MNXR60509_i: R07771 | AMP + a [lipoyl-carrier protein] N6-lipoyl-L-lysine <-> lipoyl-AMP(1-) + apoprotein | intracellular | 2.7.7.63 | F7308_1529 | -
MNXR8719_i: ATP:lipoate adenylyltransferase | H(+) + lipoate + ATP <-> diphosphate(3-) + lipoyl-AMP(1-) | intracellular | 2.7.7.63 | F7308_1529 or MetaCyc_GHZ6_1564_MONOMER | -
MNXR60508_i: lipoyl-[acp]:protein N6-lipoyltransferase | holo-[acyl-carrier protein] + a [lipoyl-carrier protein] N6-lipoyl-L-lysine <-> Lipoyl-[acp] + apoprotein | intracellular | 2.3.1.181 | F7308_1420 | -
MNXR60507_i: octanoyl-[acp]:sulfur sulfurtransferase | 2 5'-deoxyadenosine + 2 L-methionine zwitterion + Lipoyl-[acp] <-> 2 S-adenosyl-L-methionine + 2 a sulfur acceptor + octanoyl-[acyl-carrier protein] | intracellular | 2.8.1.8 | F7308_1561 | -
MNXR60506_i: protein N6-(octanoyl)lysine:sulfur sulfurtransferase | 2 5'-deoxyadenosine + 2 L-methionine zwitterion + a [lipoyl-carrier protein] N6-lipoyl-L-lysine <-> 2 S-adenosyl-L-methionine + Protein N6-(octanoyl)lysine + 2 a sulfur acceptor | intracellular | 2.8.1.8 | F7308_1561 | -
MNXR48828_i: octanoyl-[acp]:protein N6-octanoyltransferase | apoprotein + octanoyl-[acyl-carrier protein] <-> Protein N6-(octanoyl)lysine + holo-[acyl-carrier protein] | intracellular | 2.3.1.181 | F7308_1420 | -